Path2Models BMID000000141326: beta-Alanine metabolism
Organism: Streptococcus pneumoniae (strain ATCC 700669 / Spain 23F-1)
1 reaction and 2 genes.
The model assigns no subsystems; reactions are grouped by the KEGG pathway of their KEGG reaction, so a group may be only a fragment of its pathway. Arrows are two-way because the pipeline did not curate directions.

1. S-adenosylmethioninamine:spermidine 3-aminopropyltransferase (MNXR4895_i), EC 2.5.1.16, 2.5.1.22
   H(+) + 5'-S-methyl-5'-thioadenosine + spermine(4+) ⇌ spermidine(3+) + S-adenosylmethioninaminium  (intracellular)
   Genes: SPN23F_08420 or MetaCyc_GJFJ_829_MONOMER
   KEGG R02869

Genes: SPN23F_08420, MetaCyc_GJFJ_829_MONOMER